Glycine, serine, alanine, and threonine metabolism in an organism or community that the file does not name
Subsystem of Bacteroides vulgatus ERR1022358 (petemeng/metagenomics-best-practices), a genome-scale metabolic model of an organism or community that the file does not name. It holds 6 reactions and 7 genes.
The model file names no subsystems; reactions are grouped by the subsystem or pathway that their identifiers have in BiGG, VMH, KEGG or MetaCyc, so a group may be only a fragment of its pathway.

- L-aspartate + ATP → 4-Phospho-L-aspartate + ADP in the cytosol. aspartate kinase, irreversible, encoded by ERR1022358.contigs.RAST.CDS.346 or ERR1022358.contigs.RAST.CDS.3581 or ERR1022358.contigs.RAST.CDS.471.
- proton + 3-hydroxypyruvate + Nicotinamide adenine dinucleotide - reduced ⇌ D-glycerate + Nicotinamide adenine dinucleotide in the cytosol. glycerate dehydrogenase (EC 1.1.1.29), encoded by ERR1022358.contigs.RAST.CDS.2235.
- proton + 3-hydroxypyruvate + Nicotinamide adenine dinucleotide phosphate - reduced ⇌ D-glycerate + Nicotinamide adenine dinucleotide phosphate in the cytosol. Glycerate dehydrogenase (NADP) (EC 1.1.1.79, 1.1.1.81), encoded by ERR1022358.contigs.RAST.CDS.2235.
- L-homoserine + Nicotinamide adenine dinucleotide ⇌ L-Aspartate 4-semialdehyde + proton + Nicotinamide adenine dinucleotide - reduced in the cytosol. homoserine dehydrogenase (NADH) (EC 1.1.1.3), encoded by ERR1022358.contigs.RAST.CDS.471.
- 3-Phospho-D-glycerate + Nicotinamide adenine dinucleotide ⇌ 3-phosphonatooxypyruvate(3-) + proton + Nicotinamide adenine dinucleotide - reduced in the cytosol. 3-Phospho-D-glycerateNAD+ 2-oxidoreductase (EC 1.1.1.95), encoded by ERR1022358.contigs.RAST.CDS.3600 or ERR1022358.contigs.RAST.CDS.3044.
- L-threonine → Acetaldehyde + Glycine in the cytosol. Threonine aldolase, encoded by ERR1022358.contigs.RAST.CDS.2746.